One subsystem of AGORA2 Helicobacter pylori Hp A 17, a genome-scale metabolic model of Helicobacter pylori Hp A 17, version 2.01: 207 reactions.
Reactions are grouped by the subsystem they have in other AGORA2 strains.

1. 7-Aminoclonazepam diffusion extracellular to periplasm
   7-Aminoclonazepam [extracellular] <=> 7-Aminoclonazepam [periplasm]

2. 7-Aminoclonazepam transport, reversible, hypothetical reaction, periplasmatic
   7-Aminoclonazepam [periplasm] <=> 7-Aminoclonazepam [cytoplasm]

3. acetoacetate diffusion extracellular to periplasm
   Acetoacetate [extracellular] <=> Acetoacetate [periplasm]

4. Acetoacetate Transport via Proton Symport, periplasmatic
   Acetoacetate [periplasm] + H+ [periplasm] <=> Acetoacetate [cytoplasm] + H+ [cytoplasm]

5. acetate diffusion extracellular to periplasm
   Acetate [extracellular] <=> Acetate [periplasm]

6. acetate transporter, periplasmatic
   Acetate [periplasm] <=> Acetate [cytoplasm]

7. Adenine diffusion extracellular to periplasm
   Adenine [extracellular] <=> Adenine [periplasm]

8. Adenosylcobalamin diffusion extracellular to periplasm
   Adenosylcobalamin [extracellular] <=> Adenosylcobalamin [periplasm]

9. Adenosylcobalamin transport via ABC system, periplasmatic
   Adenosylcobalamin [periplasm] + ATP [cytoplasm] + H2O [cytoplasm] => Adenosylcobalamin [cytoplasm] + ADP [cytoplasm] + H+ [cytoplasm] + phosphate [cytoplasm]

10. 2-Oxoglutarate diffusion extracellular to periplasm
   2-Oxoglutarate [extracellular] <=> 2-Oxoglutarate [periplasm]

11. 2-oxoglutarate reversible transport via symport, periplasmatic
   2-Oxoglutarate [periplasm] + H+ [periplasm] <=> 2-Oxoglutarate [cytoplasm] + H+ [cytoplasm]

12. L-alanyl-L-aspartate diffusion extracellular to periplasm
   L-alanyl-L-aspartate [extracellular] <=> L-alanyl-L-aspartate [periplasm]

13. L-alanyl-L-aspartate transport via ABC system, periplasmatic
   L-alanyl-L-aspartate [periplasm] + ATP [cytoplasm] + H2O [cytoplasm] => ADP [cytoplasm] + L-alanyl-L-aspartate [cytoplasm] + H+ [cytoplasm] + phosphate [cytoplasm]

14. L-alanyl-L-glutamine diffusion extracellular to periplasm
   L-alanyl-L-glutamine [extracellular] <=> L-alanyl-L-glutamine [periplasm]

15. L-alanyl-L-glutamine transport via ABC system, periplasmatic
   L-alanyl-L-glutamine [periplasm] + ATP [cytoplasm] + H2O [cytoplasm] => ADP [cytoplasm] + L-alanyl-L-glutamine [cytoplasm] + H+ [cytoplasm] + phosphate [cytoplasm]

16. L-alanyl-L-glutamate diffusion extracellular to periplasm
   L-alanyl-L-glutamate [extracellular] <=> L-alanyl-L-glutamate [periplasm]

17. L-alanyl-L-glutamate transport via ABC system, periplasmatic
   L-alanyl-L-glutamate [periplasm] + ATP [cytoplasm] + H2O [cytoplasm] => ADP [cytoplasm] + L-alanyl-L-glutamate [cytoplasm] + H+ [cytoplasm] + phosphate [cytoplasm]

18. L-alanylglycine diffusion extracellular to periplasm
   L-alanylglycine [extracellular] <=> L-alanylglycine [periplasm]

19. L-alanylglycine transport via ABC system, periplasmatic
   L-alanylglycine [periplasm] + ATP [cytoplasm] + H2O [cytoplasm] => ADP [cytoplasm] + L-alanylglycine [cytoplasm] + H+ [cytoplasm] + phosphate [cytoplasm]

20. L-alanyl-L-histidine diffusion extracellular to periplasm
   L-alanyl-L-histidine [extracellular] <=> L-alanyl-L-histidine [periplasm]

21. L-alanyl-L-histidine transport via ABC system, periplasmatic
   L-alanyl-L-histidine [periplasm] + ATP [cytoplasm] + H2O [cytoplasm] => ADP [cytoplasm] + L-alanyl-L-histidine [cytoplasm] + H+ [cytoplasm] + phosphate [cytoplasm]

22. L-alanyl-L-leucine diffusion extracellular to periplasm
   L-alanyl-L-leucine [extracellular] <=> L-alanyl-L-leucine [periplasm]

23. L-alanyl-L-leucine transport via ABC system, periplasmatic
   L-alanyl-L-leucine [periplasm] + ATP [cytoplasm] + H2O [cytoplasm] => ADP [cytoplasm] + L-alanyl-L-leucine [cytoplasm] + H+ [cytoplasm] + phosphate [cytoplasm]

24. L-alanyl-L-threonine diffusion extracellular to periplasm
   L-alanyl-L-threonine [extracellular] <=> L-alanyl-L-threonine [periplasm]

25. L-alanyl-L-threonine transport via ABC system, periplasmatic
   L-alanyl-L-threonine [periplasm] + ATP [cytoplasm] + H2O [cytoplasm] => ADP [cytoplasm] + L-alanyl-L-threonine [cytoplasm] + H+ [cytoplasm] + phosphate [cytoplasm]

26. L-alanine diffusion extracellular to periplasm
   L-alanine [extracellular] <=> L-alanine [periplasm]

27. L-Alanine Reversible Transport via Proton Symport, periplasmatic
   L-alanine [periplasm] + H+ [periplasm] <=> L-alanine [cytoplasm] + H+ [cytoplasm]

28. 7-Amino Nitrozepam diffusion extracellular to periplasm
   7-Amino Nitrozepam [extracellular] <=> 7-Amino Nitrozepam [periplasm]

29. 7-Amino Nitrozepam transport, reversible, hypothetical reaction, periplasmatic
   7-Amino Nitrozepam [periplasm] <=> 7-Amino Nitrozepam [cytoplasm]

30. L-arginine diffusion extracellular to periplasm
   L-arginine [extracellular] <=> L-arginine [periplasm]

31. L arginine transport in via proton symport, periplasmatic
   L-arginine [periplasm] + H+ [periplasm] => L-arginine [cytoplasm] + H+ [cytoplasm]

32. L-asparagine diffusion extracellular to periplasm
   L-asparagine [extracellular] <=> L-asparagine [periplasm]

33. L-asparagine reversible transport via proton symport, periplasmatic
   L-asparagine [periplasm] + H+ [periplasm] <=> L-asparagine [cytoplasm] + H+ [cytoplasm]

34. L-aspartate diffusion extracellular to periplasm
   L-aspartate [extracellular] <=> L-aspartate [periplasm]

35. L-aspartate reversible transport via proton symport, periplasmatic
   L-aspartate [periplasm] + H+ [periplasm] <=> L-aspartate [cytoplasm] + H+ [cytoplasm]

36. Biotin diffusion extracellular to periplasm
   Biotin [extracellular] <=> Biotin [periplasm]

37. butyrate diffusion extracellular to periplasm
   Butyrate [extracellular] <=> Butyrate [periplasm]

38. Butyrate Transport via Proton Symport, Reversible, periplasmatic
   Butyrate [periplasm] + H+ [periplasm] <=> Butyrate [cytoplasm] + H+ [cytoplasm]

39. Benzamide transport via proton symport, periplasm
   Benzamide [periplasm] + H+ [periplasm] <=> Benzamide [cytoplasm] + H+ [cytoplasm]

40. beta-glucuronidase reaction product export Benzoate, periplasmatic
   benzoate [cytoplasm] => benzoate [periplasm]

41. benzoate diffusion extracellular to periplasm
   benzoate [extracellular] <=> benzoate [periplasm]

42. chenodeoxycholate diffusion extracellular to periplasm
   chenodeoxycholate [extracellular] <=> chenodeoxycholate [periplasm]

43. calcium(2+) diffusion extracellular to periplasm, EC 3.6.3.8
   calcium(2+) [extracellular] <=> calcium(2+) [periplasm]

44. Calcium transport via proton antiport, irreversible, periplasmatic
   calcium(2+) [periplasm] + H+ [cytoplasm] => calcium(2+) [cytoplasm] + H+ [periplasm]

45. L-cysteinylglycine diffusion extracellular to periplasm
   L-cysteinylglycine [extracellular] <=> L-cysteinylglycine [periplasm]

46. L-cysteinylglycine transport via ABC system, periplasmatic
   ATP [cytoplasm] + L-cysteinylglycine [periplasm] + H2O [cytoplasm] => ADP [cytoplasm] + L-cysteinylglycine [cytoplasm] + H+ [cytoplasm] + phosphate [cytoplasm]

47. Chloramphenicol diffusion extracellular to periplasm
   Chloramphenicol [extracellular] <=> Chloramphenicol [periplasm]

48. Chloramphenicol transport, reversible, hypothetical reaction, periplasmatic
   Chloramphenicol [periplasm] <=> Chloramphenicol [cytoplasm]

49. Cholate diffusion extracellular to periplasm
   Cholate [extracellular] <=> Cholate [periplasm]

50. Chloride diffusion extracellular to periplasm
   Chloride [extracellular] <=> Chloride [periplasm]

51. Major Facilitator(MFS) TCDB:2.A.1.14.6, periplasmatic
   Chloride [periplasm] <=> Chloride [cytoplasm]

52. carbon dioxide diffusion extracellular to periplasm
   CO2 [extracellular] <=> CO2 [periplasm]

53. CO2 Transporter via Diffusion, periplasmatic
   CO2 [periplasm] <=> CO2 [cytoplasm]

54. Co2+ diffusion extracellular to periplasm
   Co2+ [extracellular] <=> Co2+ [periplasm]

55. cobalt transport in/out via permease (no H+), periplasmatic
   Co2+ [cytoplasm] <=> Co2+ [periplasm]

56. Cu2+ diffusion extracellular to periplasm
   Cu2+ [extracellular] <=> Cu2+ [periplasm]

57. Copper transport via ABC system, periplasmatic
   ATP [cytoplasm] + Cu2+ [periplasm] + H2O [cytoplasm] => ADP [cytoplasm] + Cu2+ [cytoplasm] + H+ [cytoplasm] + phosphate [cytoplasm]

58. L-cysteine diffusion extracellular to periplasm
   L-cysteine [extracellular] <=> L-cysteine [periplasm]

59. L-cysteine reversible transport via proton symport, periplasmatic
   L-cysteine [periplasm] + H+ [periplasm] <=> L-cysteine [cytoplasm] + H+ [cytoplasm]

60. Clonazepam diffusion extracellular to periplasm
   Clonazepam [extracellular] <=> Clonazepam [periplasm]

61. Clonazepam transport, reversible, hypothetical reaction, periplasmatic
   Clonazepam [periplasm] <=> Clonazepam [cytoplasm]

62. deoxycholic acid diffusion extracellular to periplasm
   deoxycholic acid [extracellular] <=> deoxycholic acid [periplasm]

63. glycochenodeoxycholate diffusion extracellular to periplasm
   glycochenodeoxycholate [extracellular] <=> glycochenodeoxycholate [periplasm]

64. Fe2+ diffusion extracellular to periplasm
   Fe2+ [extracellular] <=> Fe2+ [periplasm]

65. iron (II) transport via ABC system, periplasmatic
   ATP [cytoplasm] + Fe2+ [periplasm] + H2O [cytoplasm] => ADP [cytoplasm] + Fe2+ [cytoplasm] + H+ [cytoplasm] + phosphate [cytoplasm]

66. Fe3+ diffusion extracellular to periplasm
   Fe3+ [extracellular] <=> Fe3+ [periplasm]

67. iron (III) transport via ABC system, periplasmatic, EC 3.6.3.30
   ATP [cytoplasm] + Fe3+ [periplasm] + H2O [cytoplasm] => ADP [cytoplasm] + Fe3+ [cytoplasm] + H+ [cytoplasm] + phosphate [cytoplasm]

68. Folate diffusion extracellular to periplasm
   Folate [extracellular] <=> Folate [periplasm]

69. FOLt, periplasmatic
   Folate [periplasm] + H+ [periplasm] <=> Folate [cytoplasm] + H+ [cytoplasm]

70. Fumarate diffusion extracellular to periplasm
   Fumarate [extracellular] <=> Fumarate [periplasm]

71. fumarate reversible transport via symport, periplasmatic
   Fumarate [periplasm] + H+ [periplasm] <=> Fumarate [cytoplasm] + H+ [cytoplasm]

72. D-Galactose diffusion extracellular to periplasm
   D-Galactose [extracellular] <=> D-Galactose [periplasm]

73. D-Galactose Transport via Proton Symport, periplasmatic
   D-Galactose [periplasm] + 2 H+ [periplasm] <=> D-Galactose [cytoplasm] + 2 H+ [cytoplasm]

74. Glycocholate diffusion extracellular to periplasm
   glycocholate [extracellular] <=> glycocholate [periplasm]

75. D-gluconate diffusion extracellular to periplasm
   D-gluconate [extracellular] <=> D-gluconate [periplasm]

76. D-gluconate transport via proton symport, reversible, periplasmatic
   D-gluconate [periplasm] + H+ [periplasm] <=> D-gluconate [cytoplasm] + H+ [cytoplasm]

77. D-glucose diffusion extracellular to periplasm
   D-glucose [extracellular] <=> D-glucose [periplasm]

78. D-glucose transport in via proton symport, periplasmatic
   D-glucose [periplasm] + H+ [periplasm] => D-glucose [cytoplasm] + H+ [cytoplasm]

79. L-glutamine diffusion extracellular to periplasm
   L-glutamine [extracellular] <=> L-glutamine [periplasm]

80. L-glutamine transport via ABC system, periplasmatic, EC 3.6.3.21
   ATP [cytoplasm] + L-glutamine [periplasm] + H2O [cytoplasm] => ADP [cytoplasm] + L-glutamine [cytoplasm] + H+ [cytoplasm] + phosphate [cytoplasm]

81. L-glutamate diffusion extracellular to periplasm
   L-glutamate [extracellular] <=> L-glutamate [periplasm]

82. Na+/glutamate symport (reversible), periplasmatic
   L-glutamate [periplasm] + Sodium [periplasm] <=> L-glutamate [cytoplasm] + Sodium [cytoplasm]

83. Glycyl-L-asparagine diffusion extracellular to periplasm
   Glycyl-L-asparagine [extracellular] <=> Glycyl-L-asparagine [periplasm]

84. Glycyl-L-asparagine transport via ABC system, periplasmatic
   ATP [cytoplasm] + Glycyl-L-asparagine [periplasm] + H2O [cytoplasm] => ADP [cytoplasm] + Glycyl-L-asparagine [cytoplasm] + H+ [cytoplasm] + phosphate [cytoplasm]

85. Glycyl-L-aspartate diffusion extracellular to periplasm
   Glycyl-L-aspartate [extracellular] <=> Glycyl-L-aspartate [periplasm]

86. Glycyl-L-aspartate transport via ABC system, periplasmatic
   ATP [cytoplasm] + Glycyl-L-aspartate [periplasm] + H2O [cytoplasm] => ADP [cytoplasm] + Glycyl-L-aspartate [cytoplasm] + H+ [cytoplasm] + phosphate [cytoplasm]

87. Gly-Cys diffusion extracellular to periplasm
   Gly-Cys [extracellular] <=> Gly-Cys [periplasm]

88. Gly-Cys ABC transporter, periplasmatic
   ATP [cytoplasm] + Gly-Cys [periplasm] + H2O [cytoplasm] => ADP [cytoplasm] + Gly-Cys [cytoplasm] + H+ [cytoplasm] + phosphate [cytoplasm]

89. Glycerol diffusion extracellular to periplasm
   Glycerol [extracellular] <=> Glycerol [periplasm]

90. Glycerol Transport via Channel, periplasmatic
   Glycerol [cytoplasm] <=> Glycerol [periplasm]

91. Glycyl-L-glutamine diffusion extracellular to periplasm
   Glycyl-L-glutamine [extracellular] <=> Glycyl-L-glutamine [periplasm]

92. Glycyl-L-glutamine transport via ABC system, periplasmatic
   ATP [cytoplasm] + Glycyl-L-glutamine [periplasm] + H2O [cytoplasm] => ADP [cytoplasm] + Glycyl-L-glutamine [cytoplasm] + H+ [cytoplasm] + phosphate [cytoplasm]

93. Glycyl-L-glutamate diffusion extracellular to periplasm
   Glycyl-L-glutamate [extracellular] <=> Glycyl-L-glutamate [periplasm]

94. Glycyl-L-glutamate transport via ABC system, periplasmatic
   ATP [cytoplasm] + Glycyl-L-glutamate [periplasm] + H2O [cytoplasm] => ADP [cytoplasm] + Glycyl-L-glutamate [cytoplasm] + H+ [cytoplasm] + phosphate [cytoplasm]

95. Glycylleucine diffusion extracellular to periplasm
   Glycylleucine [extracellular] <=> Glycylleucine [periplasm]

96. Transport of Glycylleucine by the Apical Pept1 Amino Acid Transporters, periplasmatic
   Glycylleucine [periplasm] + H+ [periplasm] => Glycylleucine [cytoplasm] + H+ [cytoplasm]

97. Glycyl-L-methionine diffusion extracellular to periplasm
   Glycyl-L-methionine [extracellular] <=> Glycyl-L-methionine [periplasm]

98. Glycyl-L-methionine transport via ABC system, periplasmatic
   ATP [cytoplasm] + Glycyl-L-methionine [periplasm] + H2O [cytoplasm] => ADP [cytoplasm] + Glycyl-L-methionine [cytoplasm] + H+ [cytoplasm] + phosphate [cytoplasm]

99. Glycylphenylalanine diffusion extracellular to periplasm
   Glycylphenylalanine [extracellular] <=> Glycylphenylalanine [periplasm]

100. Glycyl-L-phenylalanine transport via ABC system, periplasmatic
   ATP [cytoplasm] + Glycylphenylalanine [periplasm] + H2O [cytoplasm] => ADP [cytoplasm] + Glycylphenylalanine [cytoplasm] + H+ [cytoplasm] + phosphate [cytoplasm]

101. Glycylproline diffusion extracellular to periplasm
   Glycylproline [extracellular] <=> Glycylproline [periplasm]

102. Glycyl-L-proline transport via ABC system, periplasmatic
   ATP [cytoplasm] + Glycylproline [periplasm] + H2O [cytoplasm] => ADP [cytoplasm] + Glycylproline [cytoplasm] + H+ [cytoplasm] + phosphate [cytoplasm]

103. Glycyl-L-tyrosine diffusion extracellular to periplasm
   Glycyl-L-tyrosine [extracellular] <=> Glycyl-L-tyrosine [periplasm]

104. Glycyl-L-tyrosine transport via ABC system, periplasmatic
   ATP [cytoplasm] + Glycyl-L-tyrosine [periplasm] + H2O [cytoplasm] => ADP [cytoplasm] + Glycyl-L-tyrosine [cytoplasm] + H+ [cytoplasm] + phosphate [cytoplasm]

105. Glycine diffusion extracellular to periplasm
   Glycine [extracellular] <=> Glycine [periplasm]

106. Water diffusion extracellular to periplasm
   H2O [extracellular] <=> H2O [periplasm]

107. H2O Transport via Diffusion, periplasmatic
   H2O [periplasm] <=> H2O [cytoplasm]

108. Hydrogen sulfide diffusion extracellular to periplasm
   Hydrogen sulfide [extracellular] <=> Hydrogen sulfide [periplasm]

109. h2s transport (diffusion), periplasmatic
   Hydrogen sulfide [periplasm] <=> Hydrogen sulfide [cytoplasm]

110. L-histidine diffusion extracellular to periplasm
   L-histidine [extracellular] <=> L-histidine [periplasm]

111. L-histidine reversible transport via proton symport, periplasmatic
   H+ [periplasm] + L-histidine [periplasm] <=> H+ [cytoplasm] + L-histidine [cytoplasm]

112. Hypoxanthine diffusion extracellular to periplasm
   Hypoxanthine [extracellular] <=> Hypoxanthine [periplasm]

113. Hypoxanthine Transport, periplasmatic
   Hypoxanthine [periplasm] <=> Hypoxanthine [cytoplasm]

114. proton diffusion extracellular to periplasm
   H+ [extracellular] <=> H+ [periplasm]

115. L-isoleucine diffusion extracellular to periplasm
   L-isoleucine [extracellular] <=> L-isoleucine [periplasm]

116. L-isoleucine reversible transport via proton symport, periplasmatic
   H+ [periplasm] + L-isoleucine [periplasm] <=> H+ [cytoplasm] + L-isoleucine [cytoplasm]

117. potassium diffusion extracellular to periplasm
   potassium [extracellular] <=> potassium [periplasm]

118. potassium transport via uniport reversible (facilitated diffusion), periplasmatic
   potassium [periplasm] <=> potassium [cytoplasm]

119. ZN2t4, periplasmatic
   H+ [periplasm] + potassium [periplasm] + Zinc [cytoplasm] <=> H+ [cytoplasm] + potassium [cytoplasm] + Zinc [periplasm]

120. Zinc diffusion extracellular to periplasm
   Zinc [extracellular] <=> Zinc [periplasm]

121. L-lactate diffusion extracellular to periplasm
   L-lactate [extracellular] <=> L-lactate [periplasm]

122. L-Lactate Reversible Transport via Proton Symport, periplasmatic
   H+ [periplasm] + L-lactate [periplasm] <=> H+ [cytoplasm] + L-lactate [cytoplasm]

123. L-leucine diffusion extracellular to periplasm
   L-leucine [extracellular] <=> L-leucine [periplasm]

124. L-leucine reversible transport via proton symport, periplasmatic
   H+ [periplasm] + L-leucine [periplasm] <=> H+ [cytoplasm] + L-leucine [cytoplasm]

125. L-lysine diffusion extracellular to periplasm
   L-lysine [extracellular] <=> L-lysine [periplasm]

126. L-lysine transport out via proton antiport reversible, periplasmatic
   H+ [periplasm] + L-lysine [cytoplasm] <=> H+ [cytoplasm] + L-lysine [periplasm]

127. Glycodeoxycholic Acid diffusion extracellular to periplasm
   Glycodeoxycholic Acid [extracellular] <=> Glycodeoxycholic Acid [periplasm]

128. (S)-malate(2-) diffusion extracellular to periplasm
   L-malate [extracellular] <=> L-malate [periplasm]

129. L-malate reversible transport via proton symport, periplasmatic
   H+ [periplasm] + L-malate [periplasm] <=> H+ [cytoplasm] + L-malate [cytoplasm]

130. L-methionyl-L-alanine diffusion extracellular to periplasm
   L-methionyl-L-alanine [extracellular] <=> L-methionyl-L-alanine [periplasm]

131. L-methionyl-L-alanine transport via ABC system, periplasmatic
   ATP [cytoplasm] + H2O [cytoplasm] + L-methionyl-L-alanine [periplasm] => ADP [cytoplasm] + H+ [cytoplasm] + L-methionyl-L-alanine [cytoplasm] + phosphate [cytoplasm]

132. L-methionine-R-sulfoxide diffusion extracellular to periplasm
   L-methionine-R-sulfoxide [extracellular] <=> L-methionine-R-sulfoxide [periplasm]

133. L-methionine R-oxide transport via ABC system, periplasmatic
   ATP [cytoplasm] + H2O [cytoplasm] + L-methionine-R-sulfoxide [periplasm] => ADP [cytoplasm] + H+ [cytoplasm] + L-methionine-R-sulfoxide [cytoplasm] + phosphate [cytoplasm]

134. L-Methionine Sulfoxide diffusion extracellular to periplasm
   L-Methionine Sulfoxide [extracellular] <=> L-Methionine Sulfoxide [periplasm]

135. L-methionine S-oxide transport via ABC system, periplasmatic
   ATP [cytoplasm] + H2O [cytoplasm] + L-Methionine Sulfoxide [periplasm] => ADP [cytoplasm] + H+ [cytoplasm] + L-Methionine Sulfoxide [cytoplasm] + phosphate [cytoplasm]

136. D-Methionine diffusion extracellular to periplasm
   D-Methionine [extracellular] <=> D-Methionine [periplasm]

137. D-methionine transport via ABC system, periplasmatic
   ATP [cytoplasm] + H2O [cytoplasm] + D-Methionine [periplasm] => ADP [cytoplasm] + H+ [cytoplasm] + D-Methionine [cytoplasm] + phosphate [cytoplasm]

138. L-methionine diffusion extracellular to periplasm
   L-methionine [extracellular] <=> L-methionine [periplasm]

139. L-methionine transport via ABC system, periplasmatic
   ATP [cytoplasm] + H2O [cytoplasm] + L-methionine [periplasm] => ADP [cytoplasm] + H+ [cytoplasm] + L-methionine [cytoplasm] + phosphate [cytoplasm]

140. magnesium diffusion extracellular to periplasm
   magnesium [extracellular] <=> magnesium [periplasm]

141. magnesium transport via ABC system, periplasmatic
   ATP [cytoplasm] + H2O [cytoplasm] + magnesium [periplasm] => ADP [cytoplasm] + H+ [cytoplasm] + magnesium [cytoplasm] + phosphate [cytoplasm]

142. magnesium transport in/out via permease (no H+), periplasmatic
   magnesium [cytoplasm] <=> magnesium [periplasm]

143. Menaquinone Secretion/ Uptake (Menaquinone 8), periplasmatic
   Menaquinone 8 [cytoplasm] <=> Menaquinone 8 [periplasm]

144. Menaquinone 8 diffusion extracellular to periplasm
   Menaquinone 8 [extracellular] <=> Menaquinone 8 [periplasm]

145. Mn2+ diffusion extracellular to periplasm
   Mn2+ [extracellular] <=> Mn2+ [periplasm]

146. manganese transport in via proton symport, periplasmatic
   H+ [periplasm] + Mn2+ [periplasm] => H+ [cytoplasm] + Mn2+ [cytoplasm]

147. Sodium diffusion extracellular to periplasm
   Sodium [extracellular] <=> Sodium [periplasm]

148. nark, periplasmatic
   Nitrite [cytoplasm] => Nitrite [periplasm]

149. Nitrite diffusion extracellular to periplasm
   Nitrite [extracellular] <=> Nitrite [periplasm]

150. Sodium Proton Antiporter (H:Na Is 1:1), periplasmatic
   H+ [periplasm] + Sodium [cytoplasm] <=> H+ [cytoplasm] + Sodium [periplasm]

151. Nicotinamide transport by proton symport reversible, periplasmatic
   H+ [cytoplasm] + Nicotinamide [cytoplasm] <=> H+ [periplasm] + Nicotinamide [periplasm]

152. Nicotinamide diffusion extracellular to periplasm
   Nicotinamide [extracellular] <=> Nicotinamide [periplasm]

153. Nitrosochloramphenicol diffusion extracellular to periplasm
   Nitrosochloramphenicol [extracellular] <=> Nitrosochloramphenicol [periplasm]

154. Nitrosochloramphenicol transport, reversible, hypothetical reaction, periplasmatic
   Nitrosochloramphenicol [periplasm] <=> Nitrosochloramphenicol [cytoplasm]

155. Transport of Ammonium ion, periplasmatic
   Ammonium [periplasm] <=> Ammonium [cytoplasm]

156. Ammonium diffusion extracellular to periplasm
   Ammonium [extracellular] <=> Ammonium [periplasm]

157. nickel diffusion extracellular to periplasm
   nickel [extracellular] <=> nickel [periplasm]

158. nickel transport via ABC system, periplasmatic
   ATP [cytoplasm] + H2O [cytoplasm] + nickel [periplasm] => ADP [cytoplasm] + H+ [cytoplasm] + nickel [cytoplasm] + phosphate [cytoplasm]

159. Nitrazepam, Benzalin, Neozepam diffusion extracellular to periplasm
   Nitrazepam, Benzalin, Neozepam [extracellular] <=> Nitrazepam, Benzalin, Neozepam [periplasm]

160. Nitrazepam transport, reversible, hypothetical reaction, periplasmatic
   Nitrazepam, Benzalin, Neozepam [periplasm] <=> Nitrazepam, Benzalin, Neozepam [cytoplasm]

161. O2 transport in via diffusion, periplasmatic
   O2 [periplasm] => O2 [cytoplasm]

162. O2 diffusion extracellular to periplasm
   O2 [extracellular] <=> O2 [periplasm]

163. Protoheme diffusion extracellular to periplasm
   Protoheme [extracellular] <=> Protoheme [periplasm]

164. Heme transport via ABC system, periplasmatic
   ATP [cytoplasm] + H2O [cytoplasm] + Protoheme [periplasm] => ADP [cytoplasm] + H+ [cytoplasm] + Protoheme [cytoplasm] + phosphate [cytoplasm]

165. L-phenylalanine diffusion extracellular to periplasm
   L-phenylalanine [extracellular] <=> L-phenylalanine [periplasm]

166. L-phenylalanine reversible transport via proton symport, periplasmatic
   H+ [periplasm] + L-phenylalanine [periplasm] <=> H+ [cytoplasm] + L-phenylalanine [cytoplasm]

167. Pimelate diffusion extracellular to periplasm
   Pimelate [extracellular] <=> Pimelate [periplasm]

168. pimelate transport via diffusion, reversible, periplasmatic
   Pimelate [periplasm] <=> Pimelate [cytoplasm]

169. Transport of Orthophosphate, periplasmatic
   H+ [periplasm] + phosphate [periplasm] <=> H+ [cytoplasm] + phosphate [cytoplasm]

170. hydrogenphosphate diffusion extracellular to periplasm
   phosphate [extracellular] <=> phosphate [periplasm]

171. (R)-Pantothenate diffusion extracellular to periplasm
   (R)-Pantothenate [extracellular] <=> (R)-Pantothenate [periplasm]

172. Pantothenate sodium symporter, periplasmatic
   Sodium [periplasm] + (R)-Pantothenate [periplasm] => Sodium [cytoplasm] + (R)-Pantothenate [cytoplasm]

173. Diphosphate export via proton symport, periplasmatic
   H+ [cytoplasm] + Diphosphate [cytoplasm] => H+ [periplasm] + Diphosphate [periplasm]

174. Diphosphate diffusion extracellular to periplasm
   Diphosphate [extracellular] <=> Diphosphate [periplasm]

175. L-proline diffusion extracellular to periplasm
   L-proline [extracellular] <=> L-proline [periplasm]

176. Transport of Proline via Pat4, periplasmatic
   L-proline [periplasm] <=> L-proline [cytoplasm]

177. L proline transport in via proton symport, periplasmatic
   H+ [periplasm] + L-proline [periplasm] => H+ [cytoplasm] + L-proline [cytoplasm]

178. Na+/Proline-L Symporter, periplasmatic
   Sodium [periplasm] + L-proline [periplasm] => Sodium [cytoplasm] + L-proline [cytoplasm]

179. Putrescine diffusion extracellular to periplasm
   Putrescine [extracellular] <=> Putrescine [periplasm]

180. putrescine transport in via proton symport, periplasmatic
   H+ [periplasm] + Putrescine [periplasm] => H+ [cytoplasm] + Putrescine [cytoplasm]

181. Pyridoxine diffusion extracellular to periplasm
   Pyridoxine [extracellular] <=> Pyridoxine [periplasm]

182. Pyridoxine transport via ECF transporter, periplasmatic
   ATP [cytoplasm] + H2O [cytoplasm] + Pyridoxine [periplasm] => ADP [cytoplasm] + H+ [cytoplasm] + phosphate [cytoplasm] + Pyridoxine [cytoplasm]

183. pyruvate diffusion extracellular to periplasm
   Pyruvate [extracellular] <=> Pyruvate [periplasm]

184. Transport of Pyruvate Reversible via Proton Symport, periplasmatic
   H+ [periplasm] + Pyruvate [periplasm] <=> H+ [cytoplasm] + Pyruvate [cytoplasm]

185. Riboflavin diffusion extracellular to periplasm
   Riboflavin [extracellular] <=> Riboflavin [periplasm]

186. riboflavin transport in via proton symport reversible, periplasmatic
   H+ [periplasm] + Riboflavin [periplasm] <=> H+ [cytoplasm] + Riboflavin [cytoplasm]

187. L-serine diffusion extracellular to periplasm
   L-serine [extracellular] <=> L-serine [periplasm]

188. Major Facilitator (Mfs) Tcdb:2.A.18.8.1, periplasmatic
   H+ [periplasm] + L-serine [periplasm] => H+ [cytoplasm] + L-serine [cytoplasm]

189. Major Facilitator (Mfs) Tcdb:2.A.1.44.1, periplasmatic
   L-serine [periplasm] <=> L-serine [cytoplasm]

190. sulfate diffusion extracellular to periplasm
   sulfate [extracellular] <=> sulfate [periplasm]

191. sulfate transport in via proton symport, periplasmatic
   H+ [periplasm] + sulfate [periplasm] <=> H+ [cytoplasm] + sulfate [cytoplasm]

192. Spermidine diffusion extracellular to periplasm
   Spermidine [extracellular] <=> Spermidine [periplasm]

193. spermidine transport via ABC system, periplasmatic, EC 3.6.3.31
   ATP [cytoplasm] + H2O [cytoplasm] + Spermidine [periplasm] => ADP [cytoplasm] + H+ [cytoplasm] + phosphate [cytoplasm] + Spermidine [cytoplasm]

194. Succinate diffusion extracellular to periplasm
   Succinate [extracellular] <=> Succinate [periplasm]

195. succinate transport via proton symport, periplasmatic
   H+ [periplasm] + Succinate [periplasm] <=> H+ [cytoplasm] + Succinate [cytoplasm]

196. Taurine diffusion extracellular to periplasm
   Taurine [extracellular] <=> Taurine [periplasm]

197. Taurocholate diffusion extracellular to periplasm
   taurocholate [extracellular] <=> taurocholate [periplasm]

198. taurochenodeoxycholate diffusion extracellular to periplasm
   taurochenodeoxycholate [extracellular] <=> taurochenodeoxycholate [periplasm]

199. Taurodeoxycholic acid diffusion extracellular to periplasm
   Taurodeoxycholic acid [extracellular] <=> Taurodeoxycholic acid [periplasm]

200. Thiamin diffusion extracellular to periplasm
   Thiamin [extracellular] <=> Thiamin [periplasm]

201. Thiamine Transport in via Proton Antiport, periplasmatic
   H+ [cytoplasm] + Thiamin [periplasm] <=> H+ [periplasm] + Thiamin [cytoplasm]

202. Thymidine diffusion extracellular to periplasm
   Thymidine [extracellular] <=> Thymidine [periplasm]

203. Thymidine Transport in via Proton Symport Reversible, periplasmatic
   H+ [periplasm] + Thymidine [periplasm] <=> H+ [cytoplasm] + Thymidine [cytoplasm]

204. Urea diffusion extracellular to periplasm
   Urea [extracellular] <=> Urea [periplasm]

205. Urea Transport via Facilitate Diffusion, periplasmatic
   Urea [periplasm] <=> Urea [cytoplasm]

206. L-valine diffusion extracellular to periplasm
   L-valine [extracellular] <=> L-valine [periplasm]

207. L-valine reversible transport via proton symport, periplasmatic
   H+ [periplasm] + L-valine [periplasm] <=> H+ [cytoplasm] + L-valine [cytoplasm]

Subsystem: Transport, periplasmatic